Pathway: Carbon metabolism - Sporomusa carbonis
KEGG pathway scao01200
Organism: Sporomusa carbonis (Prokaryotes > Bacteria > other Bacillota > Sporomusa)
The steps and any description are KEGG's general ones. This genome's genes are matched to them by orthology.
Class: Pathway map

Glycolysis (Embden-Meyerhof pathway), glucose => pyruvate (module M00001, complete in this genome)
1) alpha-D-Glucose => alpha-D-Glucose 6-phosphate. ATP + alpha-D-Glucose <=> ADP + alpha-D-Glucose 6-phosphate (R01786, EC 2.7.1.1). Catalysed by hexokinase: SCACP_28740.
2) alpha-D-Glucose 6-phosphate <=> D-Fructose 6-phosphate (R13199, EC 5.3.1.9). Catalysed by glucose-6-phosphate isomerase: pgi (SCACP_31790).
3) D-Fructose 6-phosphate => D-Fructose 1,6-bisphosphate. ATP + D-Fructose 6-phosphate <=> ADP + D-Fructose 1,6-bisphosphate (R00756, EC 2.7.1.11). Catalysed by 6-phosphofructokinase 1: pfkA (SCACP_07110); ATP-dependent phosphofructokinase / diphosphate-dependent phosphofructokinase: pfp (SCACP_03990).
4) D-Fructose 1,6-bisphosphate <=> Glycerone phosphate + D-Glyceraldehyde 3-phosphate (R01068, EC 4.1.2.13). Catalysed by fructose-bisphosphate aldolase, class II: kbaY (SCACP_20260), fba (SCACP_23440).
5) Glycerone phosphate <=> D-Glyceraldehyde 3-phosphate. D-Glyceraldehyde 3-phosphate <=> Glycerone phosphate (R01015, EC 5.3.1.1). Catalysed by triosephosphate isomerase (TIM): tpiA (SCACP_30770).
6) D-Glyceraldehyde 3-phosphate <=> 3-Phospho-D-glyceroyl phosphate. D-Glyceraldehyde 3-phosphate + Orthophosphate + NAD+ <=> 3-Phospho-D-glyceroyl phosphate + NADH + H+ (R01061, EC 1.2.1.12). Catalysed by glyceraldehyde 3-phosphate dehydrogenase (phosphorylating): gap (SCACP_30790).
7) 3-Phospho-D-glyceroyl phosphate <=> 3-Phospho-D-glycerate. ATP + 3-Phospho-D-glycerate <=> ADP + 3-Phospho-D-glyceroyl phosphate (R01512, EC 2.7.2.3). Catalysed by phosphoglycerate kinase: pgk (SCACP_30780).
8) 3-Phospho-D-glycerate <=> 2-Phospho-D-glycerate. 2-Phospho-D-glycerate <=> 3-Phospho-D-glycerate (R01518, EC 5.4.2.12). Catalysed by 2,3-bisphosphoglycerate-independent phosphoglycerate mutase: gpmI_2 (SCACP_30760).
9) 2-Phospho-D-glycerate <=> Phosphoenolpyruvate. 2-Phospho-D-glycerate <=> Phosphoenolpyruvate + H2O (R00658, EC 4.2.1.11). Catalysed by enolase 1/2/3: eno (SCACP_30750).
10) Phosphoenolpyruvate => Pyruvate. ATP + Pyruvate <=> ADP + Phosphoenolpyruvate (R00200, EC 2.7.1.40). Catalysed by pyruvate kinase: pyk (SCACP_22400).

Reductive acetyl-CoA pathway (Wood-Ljungdahl pathway) (module M00377, complete in this genome)
1) CO2 <=> CO. CO + H2O + 2 Oxidized ferredoxin <=> CO2 + 2 Reduced ferredoxin + 2 H+ (R07157, EC 1.2.7.4). Catalysed by anaerobic carbon-monoxide dehydrogenase iron sulfur subunit: cooF (SCACP_37280); anaerobic carbon-monoxide dehydrogenase catalytic subunit: cooS2 (SCACP_07220), cooS1_1 (SCACP_07420), SCACP_12860, cooS1_2 (SCACP_37270), cooS1_3 (SCACP_40470).
2) From the substrate of step 1: CO2 => Formate. Formate + NADP+ <=> CO2 + NADPH + H+ (R00134, EC 1.17.1.10). Catalysed by formate dehydrogenase (NADP+) alpha subunit: fdhF_2 (SCACP_22450). Alternatively: CO2 + Hydrogen <=> Formate (R12754, EC 1.17.98.5, 1.17.98.-). Catalysed by iron hydrogenase HydA2: hndD_2 (SCACP_13110); FeS-containing electron transfer protein: hyfA_1 (SCACP_13100).
3) Formate + Tetrahydrofolate => 10-Formyltetrahydrofolate. Tetrahydrofolate + Formate + ATP <=> ADP + Orthophosphate + 10-Formyltetrahydrofolate (R00943, EC 6.3.4.3). Catalysed by formate--tetrahydrofolate ligase: fhs_1 (SCACP_01500), fhs_2 (SCACP_12840), fhs_3 (SCACP_36260).
4) 10-Formyltetrahydrofolate => 5,10-Methenyltetrahydrofolate. 5,10-Methenyltetrahydrofolate + H2O <=> 10-Formyltetrahydrofolate + H+ (R01655, EC 3.5.4.9). Catalysed by methylenetetrahydrofolate dehydrogenase (NADP+) / methenyltetrahydrofolate cyclohydrolase: folD_2 (SCACP_12810); methenyltetrahydrofolate cyclohydrolase: fchA_1 (SCACP_07060), fchA_2 (SCACP_12800), SCACP_37810.
5) 5,10-Methenyltetrahydrofolate => 5,10-Methylenetetrahydrofolate. 5,10-Methylenetetrahydrofolate + NADP+ <=> 5,10-Methenyltetrahydrofolate + NADPH (R01220, EC 1.5.1.5). Catalysed by methylenetetrahydrofolate dehydrogenase (NADP+) / methenyltetrahydrofolate cyclohydrolase: folD_2.
6) 5,10-Methylenetetrahydrofolate => 5-Methyltetrahydrofolate. 5-Methyltetrahydrofolate + NAD+ <=> 5,10-Methylenetetrahydrofolate + NADH + H+ (R07168, EC 1.5.1.54). Catalysed by methylenetetrahydrofolate reductase (NADH): yitJ (SCACP_12780), SCACP_12980.
7) CO + 5-Methyltetrahydrofolate => Tetrahydrofolate + Acetyl-CoA. 5-Methyltetrahydrofolate + Co(I) corrinoid protein + H+ <=> Methyl-Co(III) corrinoid protein + Tetrahydrofolate (R02289, EC 2.1.1.258). Catalysed by 5-methyltetrahydrofolate corrinoid/iron sulfur protein methyltransferase: acsE_2 (SCACP_12920). Then: Acetyl-CoA + Co(I) corrinoid protein + H+ <=> CO + Methyl-Co(III) corrinoid protein + CoA (R08433, EC 2.3.1.169). Catalysed by acetyl-CoA synthase: SCACP_12870, SCACP_36540. Alternatively: Tetrahydrofolate + Acetyl-CoA <=> 5-Methyltetrahydrofolate + CoA + CO (R10243, EC 2.1.1.258, 2.3.1.169). Catalysed by acetyl-CoA decarbonylase/synthase, CODH/ACS complex subunit delta: acsD (SCACP_12910); acetyl-CoA decarbonylase/synthase, CODH/ACS complex subunit gamma: acsC (SCACP_12880); acetyl-CoA synthase: SCACP_12870, SCACP_36540; 5-methyltetrahydrofolate corrinoid/iron sulfur protein methyltransferase: acsE_2.

Pentose phosphate pathway, non-oxidative phase, fructose-6P => ribose-5P (module M00007, complete in this genome)
1) D-Fructose 6-phosphate + D-Glyceraldehyde 3-phosphate <=> D-Erythrose 4-phosphate + D-Xylulose 5-phosphate (R01067, EC 2.2.1.1). Catalysed by transketolase: aptB (SCACP_31100), aptA (SCACP_31110).
2) D-Erythrose 4-phosphate + D-Fructose 6-phosphate <=> Sedoheptulose 7-phosphate + D-Glyceraldehyde 3-phosphate. Sedoheptulose 7-phosphate + D-Glyceraldehyde 3-phosphate <=> D-Erythrose 4-phosphate + D-Fructose 6-phosphate (R08575, EC 2.2.1.2). Catalysed by transaldolase: tal (SCACP_03120).
3) Sedoheptulose 7-phosphate + D-Glyceraldehyde 3-phosphate <=> D-Ribose 5-phosphate + D-Xylulose 5-phosphate (R01641, EC 2.2.1.1). Catalysed by transketolase: aptB, aptA.
4) D-Xylulose 5-phosphate <=> D-Ribulose 5-phosphate. D-Ribulose 5-phosphate <=> D-Xylulose 5-phosphate (R01529, EC 5.1.3.1). Catalysed by ribulose-phosphate 3-epimerase: rpe (SCACP_17950).
5) D-Ribulose 5-phosphate <=> D-Ribose 5-phosphate. D-Ribose 5-phosphate <=> D-Ribulose 5-phosphate (R01056, EC 5.3.1.6). Catalysed by ribose 5-phosphate isomerase B: ywlF (SCACP_33160).

Glycine cleavage system (module M00621, complete in this genome)
1) Glycine + Lipoylprotein <=> [Protein]-S8-aminomethyldihydrolipoyllysine + CO2 (R03425, EC 1.4.4.2). Catalysed by glycine cleavage system P protein (glycine dehydrogenase) subunit 1: gcvPA (SCACP_38810); glycine cleavage system P protein (glycine dehydrogenase) subunit 2: gcvPB (SCACP_38800).
2) [Protein]-S8-aminomethyldihydrolipoyllysine + Tetrahydrofolate <=> Dihydrolipoylprotein + 5,10-Methylenetetrahydrofolate + Ammonia (R04125, EC 2.1.2.10). Catalysed by glycine cleavage system T protein (aminomethyltransferase): gcvT (SCACP_38830).
3) Dihydrolipoylprotein => Lipoylprotein. Dihydrolipoylprotein + NAD+ <=> Lipoylprotein + NADH + H+ (R03815, EC 1.8.1.4). Catalysed by dihydrolipoyl dehydrogenase: sthA (SCACP_09160), pdhD (SCACP_24360), lpd (SCACP_38760).
4) From the substrate of step 2: Glycine + Tetrahydrofolate => Ammonia + 5,10-Methylenetetrahydrofolate. Glycine + Tetrahydrofolate + NAD+ <=> 5,10-Methylenetetrahydrofolate + Ammonia + CO2 + NADH + H+ (R01221, EC 1.4.1.27). Catalysed by glycine cleavage system P protein (glycine dehydrogenase) subunit 1: gcvPA; glycine cleavage system P protein (glycine dehydrogenase) subunit 2: gcvPB; dihydrolipoyl dehydrogenase: sthA, pdhD, lpd; glycine cleavage system T protein (aminomethyltransferase): gcvT; glycine cleavage system H protein: gcvH (SCACP_38820).

Serine biosynthesis, glycerate-3P => serine (module M00020, complete in this genome)
1) 3-Phospho-D-glycerate => 3-Phosphonooxypyruvate. 3-Phospho-D-glycerate + NAD+ <=> 3-Phosphonooxypyruvate + NADH + H+ (R01513, EC 1.1.1.95). Catalysed by D-3-phosphoglycerate dehydrogenase / 2-oxoglutarate reductase: serA_1 (SCACP_35950), SCACP_36520, serA_2 (SCACP_39000).
2) 3-Phosphonooxypyruvate => O-Phospho-L-serine. O-Phospho-L-serine + 2-Oxoglutarate <=> 3-Phosphonooxypyruvate + L-Glutamate (R04173, EC 2.6.1.52). Catalysed by phosphoserine aminotransferase: serC (SCACP_39010).
3) O-Phospho-L-serine => L-Serine. O-Phospho-L-serine + H2O <=> L-Serine + Orthophosphate (R00582, EC 3.1.3.3). Catalysed by phosphoserine phosphatase: pspA (SCACP_15030).

Pyruvate oxidation, pyruvate => acetyl-CoA (module M00307, complete in this genome)
1) Pyruvate + Thiamin diphosphate => 2-(alpha-Hydroxyethyl)thiamine diphosphate. Reaction R00014. No gene is listed for this step.
2) 2-(alpha-Hydroxyethyl)thiamine diphosphate + Enzyme N6-(lipoyl)lysine => [Dihydrolipoyllysine-residue acetyltransferase] S-acetyldihydrolipoyllysine + Thiamin diphosphate. Reaction R03270. No gene is listed for this step.
3) [Dihydrolipoyllysine-residue acetyltransferase] S-acetyldihydrolipoyllysine => Acetyl-CoA + Enzyme N6-(dihydrolipoyl)lysine. Acetyl-CoA + Enzyme N6-(dihydrolipoyl)lysine <=> CoA + [Dihydrolipoyllysine-residue acetyltransferase] S-acetyldihydrolipoyllysine (R02569, EC 2.3.1.12). Catalysed by pyruvate dehydrogenase E2 component (dihydrolipoyllysine-residue acetyltransferase): pdhC (SCACP_24370).
* Alternative to steps 1-3: Pyruvate => Acetyl-CoA. Pyruvate + CoA + NAD+ <=> Acetyl-CoA + CO2 + NADH + H+ (R00209, EC 1.2.1.104). Catalysed by dihydrolipoyl dehydrogenase: sthA, pdhD, lpd; pyruvate dehydrogenase E2 component (dihydrolipoyllysine-residue acetyltransferase): pdhC. Alternatively: 2 Reduced ferredoxin + Acetyl-CoA + CO2 + 2 H+ <=> 2 Oxidized ferredoxin + Pyruvate + CoA (R01196, EC 1.2.7.1, 1.2.7.11). Catalysed by pyruvate ferredoxin oxidoreductase alpha subunit: porA (SCACP_34090); pyruvate ferredoxin oxidoreductase beta subunit: SCACP_34080; pyruvate ferredoxin oxidoreductase delta subunit: SCACP_10020, napF_3 (SCACP_34100); pyruvate ferredoxin oxidoreductase gamma subunit: padE_2 (SCACP_34110); 2-oxoglutarate/2-oxoacid ferredoxin oxidoreductase subunit alpha: korA_1 (SCACP_06410), padG (SCACP_12670), korA_2 (SCACP_14840), korA_3 (SCACP_17520); 2-oxoglutarate/2-oxoacid ferredoxin oxidoreductase subunit beta: SCACP_06420, korB_1 (SCACP_12680), SCACP_14850, korB_2 (SCACP_17510); pyruvate-ferredoxin/flavodoxin oxidoreductase: SCACP_04870, SCACP_11940, SCACP_33690. Alternatively: Pyruvate + CoA + Oxidized flavodoxin <=> Acetyl-CoA + CO2 + Reduced flavodoxin (R10866, EC 1.2.8.1). Catalysed by pyruvate-ferredoxin/flavodoxin oxidoreductase: SCACP_04870, SCACP_11940, SCACP_33690.
4) Enzyme N6-(dihydrolipoyl)lysine => Enzyme N6-(lipoyl)lysine. Enzyme N6-(dihydrolipoyl)lysine + NAD+ <=> Enzyme N6-(lipoyl)lysine + NADH + H+ (R07618, EC 1.8.1.4). Catalysed by dihydrolipoyl dehydrogenase: sthA, pdhD, lpd.

Cysteine biosynthesis, serine => cysteine (module M00021, complete in this genome)
1) L-Serine => O-Acetyl-L-serine. L-Serine + Acetyl-CoA <=> O-Acetyl-L-serine + CoA (R00586, EC 2.3.1.30). Catalysed by serine O-acetyltransferase: cysE (SCACP_03900).
2) O-Acetyl-L-serine + Hydrogen sulfide => L-Cysteine. O-Acetyl-L-serine + Hydrogen sulfide <=> L-Cysteine + Acetate (R00897, EC 2.5.1.47). Catalysed by cysteine synthase: cysK1_1 (SCACP_07340), cysK1_2 (SCACP_28090).

Phosphate acetyltransferase-acetate kinase pathway, acetyl-CoA => acetate (module M00579, complete in this genome)
1) Acetyl-CoA <=> Acetyl phosphate. Acetyl-CoA + Orthophosphate <=> CoA + Acetyl phosphate (R00230, EC 2.3.1.8). Catalysed by putative phosphotransacetylase: pduL_1 (SCACP_07730), pduL_2 (SCACP_17540).
2) Acetyl phosphate <=> Acetate. ATP + Acetate <=> ADP + Acetyl phosphate (R00315, EC 2.7.2.1). Catalysed by acetate kinase: ackA (SCACP_15530).

Reductive pentose phosphate cycle (Calvin cycle) (module M00165, partly present)
1) CO2 + D-Ribulose 1,5-bisphosphate => 3-Phospho-D-glycerate. Reaction R00024. No gene is listed for this step.
2) 3-Phospho-D-glycerate <=> 3-Phospho-D-glyceroyl phosphate. Reaction R01512 (pgk), as in step 7 of module M00001.
3) 3-Phospho-D-glyceroyl phosphate <=> D-Glyceraldehyde 3-phosphate. Reaction R01061 (gap), as in step 6 of module M00001.
4) D-Glyceraldehyde 3-phosphate <=> Glycerone phosphate. Reaction R01015 (tpiA), as in step 5 of module M00001.
5) D-Glyceraldehyde 3-phosphate + Glycerone phosphate <=> D-Fructose 1,6-bisphosphate. Reaction R01068 (kbaY, fba), as in step 4 of module M00001.
6) D-Fructose 1,6-bisphosphate => D-Fructose 6-phosphate. D-Fructose 1,6-bisphosphate + H2O <=> D-Fructose 6-phosphate + Orthophosphate (R00762, EC 3.1.3.11). Catalysed by fructose-1,6-bisphosphatase II: glpX (SCACP_03130).
7) D-Fructose 6-phosphate + D-Glyceraldehyde 3-phosphate <=> D-Erythrose 4-phosphate + D-Xylulose 5-phosphate. Reaction R01067 (aptB, aptA), as in step 1 of module M00007.
8) D-Erythrose 4-phosphate + Glycerone phosphate => Sedoheptulose 1,7-bisphosphate. Sedoheptulose 1,7-bisphosphate <=> Glycerone phosphate + D-Erythrose 4-phosphate (R01829, EC 4.1.2.13). Catalysed by fructose-bisphosphate aldolase, class II: kbaY, fba.
9) From the product of step 7: D-Erythrose 4-phosphate + D-Fructose 6-phosphate <=> Sedoheptulose 7-phosphate + D-Glyceraldehyde 3-phosphate. Reaction R08575 (tal), as in step 2 of module M00007.
10) From the product of step 8: Sedoheptulose 1,7-bisphosphate => Sedoheptulose 7-phosphate. Reaction R01845. No gene is listed for this step.
11) Sedoheptulose 7-phosphate + D-Glyceraldehyde 3-phosphate <=> D-Ribose 5-phosphate + D-Xylulose 5-phosphate. Reaction R01641 (aptB, aptA), as in step 3 of module M00007.
12) D-Ribose 5-phosphate <=> D-Ribulose 5-phosphate. Reaction R01056 (ywlF), as in step 5 of module M00007.
13) From the product of step 11: D-Xylulose 5-phosphate <=> D-Ribulose 5-phosphate. Reaction R01529 (rpe), as in step 4 of module M00007.
14) D-Ribulose 5-phosphate => D-Ribulose 1,5-bisphosphate. Reaction R01523. No gene is listed for this step.

Methanogenesis, methylamine/dimethylamine/trimethylamine => methane (module M00563, partly present)
1) Methylamine => 2-(Methylthio)ethanesulfonate. Methylamine + Coenzyme M <=> Ammonia + 2-(Methylthio)ethanesulfonate (R09998, EC 2.1.1.247). Catalysed by [methyl-Co(III) methylamine-specific corrinoid protein]:coenzyme M methyltransferase: hemE_1 (SCACP_02000).
2) New starting compound: Dimethylamine => 2-(Methylthio)ethanesulfonate. Dimethylamine + Coenzyme M <=> 2-(Methylthio)ethanesulfonate + Methylamine (R09999, EC 2.1.1.247). Catalysed by [methyl-Co(III) methylamine-specific corrinoid protein]:coenzyme M methyltransferase: hemE_1; dimethylamine corrinoid protein: glmS_3 (SCACP_23770).
3) New starting compound: Trimethylamine => 2-(Methylthio)ethanesulfonate. Trimethylamine + Coenzyme M <=> 2-(Methylthio)ethanesulfonate + Dimethylamine (R09124, EC 2.1.1.247, 2.1.1.250). Catalysed by [methyl-Co(III) methylamine-specific corrinoid protein]:coenzyme M methyltransferase: hemE_1; trimethylamine---corrinoid protein Co-methyltransferase: mtgB_2 (SCACP_29620); trimethylamine corrinoid protein: metH_1 (SCACP_01870), metH_2 (SCACP_01890).
4) 2-(Methylthio)ethanesulfonate + Coenzyme B => Methane + Coenzyme M 7-mercaptoheptanoylthreonine-phosphate heterodisulfide. Reaction R04541. No gene is listed for this step.
5) Coenzyme M 7-mercaptoheptanoylthreonine-phosphate heterodisulfide => Coenzyme B. Coenzyme B + Coenzyme M + 2 Oxidized ferredoxin <=> Coenzyme M 7-mercaptoheptanoylthreonine-phosphate heterodisulfide + 2 Reduced ferredoxin + 2 H+ (R11931, EC 1.8.7.3). Catalysed by heterodisulfide reductase subunit A2: mnmC (SCACP_12950); heterodisulfide reductase subunit B2: sdhE_2 (SCACP_12940); heterodisulfide reductase subunit C2: SCACP_12930. Alternatively: Coenzyme B + Coenzyme M + 2 Coenzyme F420 + 2 Reduced ferredoxin + 2 H+ <=> Coenzyme M 7-mercaptoheptanoylthreonine-phosphate heterodisulfide + 2 Reduced coenzyme F420 + 2 Oxidized ferredoxin (R11928, EC 1.8.98.4). Catalysed by heterodisulfide reductase subunit A2: mnmC; heterodisulfide reductase subunit B2: sdhE_2; heterodisulfide reductase subunit C2: SCACP_12930. Alternatively: Coenzyme B + Coenzyme M + 2 Reduced ferredoxin + 2 H+ <=> Coenzyme M 7-mercaptoheptanoylthreonine-phosphate heterodisulfide + 2 Oxidized ferredoxin + 2 Hydrogen (R11943, EC 1.8.98.5). Catalysed by heterodisulfide reductase subunit A2: mnmC; heterodisulfide reductase subunit B2: sdhE_2; heterodisulfide reductase subunit C2: SCACP_12930. Alternatively: Coenzyme B + Coenzyme M + 2 Reduced ferredoxin + 2 CO2 + 2 H+ <=> Coenzyme M 7-mercaptoheptanoylthreonine-phosphate heterodisulfide + 2 Oxidized ferredoxin + 2 Formate (R11944, EC 1.8.98.6). Catalysed by heterodisulfide reductase subunit A2: mnmC; heterodisulfide reductase subunit B2: sdhE_2; heterodisulfide reductase subunit C2: SCACP_12930.

Citrate cycle, second carbon oxidation, 2-oxoglutarate => oxaloacetate (module M00011, partly present)
1) 2-Oxoglutarate + Enzyme N6-(lipoyl)lysine => [Dihydrolipoyllysine-residue succinyltransferase] S-succinyldihydrolipoyllysine. Reaction R00621 then R03316 or R01700. No gene is listed for this step.
2) [Dihydrolipoyllysine-residue succinyltransferase] S-succinyldihydrolipoyllysine => Succinyl-CoA + Enzyme N6-(dihydrolipoyl)lysine. Reaction R02570. No gene is listed for this step.
3) Enzyme N6-(dihydrolipoyl)lysine => Enzyme N6-(lipoyl)lysine. Reaction R07618 (sthA, pdhD, lpd), as in step 4 of module M00307.
* Alternative to steps 1-2: 2-Oxoglutarate <=> Succinyl-CoA. 2 Reduced ferredoxin + Succinyl-CoA + CO2 + 2 H+ <=> 2 Oxidized ferredoxin + 2-Oxoglutarate + CoA (R01197, EC 1.2.7.11, 1.2.7.3). Catalysed by 2-oxoglutarate/2-oxoacid ferredoxin oxidoreductase subunit alpha: korA_1, padG, korA_2, korA_3; 2-oxoglutarate/2-oxoacid ferredoxin oxidoreductase subunit beta: SCACP_06420, korB_1, SCACP_14850, korB_2; 2-oxoglutarate ferredoxin oxidoreductase subunit delta: ndhI_1 (SCACP_12700), rsxB_3 (SCACP_14830), ndhI_2 (SCACP_17530); 2-oxoglutarate ferredoxin oxidoreductase subunit gamma: porC_1 (SCACP_06430), padE_1 (SCACP_14860), porC_3 (SCACP_17500).
4) Succinyl-CoA <=> Succinate. Succinyl-CoA + Acetate <=> Acetyl-CoA + Succinate (R10343, EC 2.8.3.18). Catalysed by succinyl-CoA:acetate CoA-transferase: cat1 (SCACP_13270).
5) Succinate <=> Fumarate. Quinone + Succinate <=> Hydroquinone + Fumarate (R02164, EC 1.3.5.1). Catalysed by succinate dehydrogenase iron-sulfur subunit: sdhB_1 (SCACP_07480); succinate dehydrogenase cytochrome b subunit: sdhE_1 (SCACP_07470).
6) Fumarate <=> (S)-Malate. (S)-Malate <=> Fumarate + H2O (R01082, EC 4.2.1.2). Catalysed by fumarate hydratase subunit alpha: ttdA_1 (SCACP_07510), ttdA_2 (SCACP_11240); fumarate hydratase subunit beta: fumB_1 (SCACP_07500), fumB_2 (SCACP_11250).
7) (S)-Malate => Oxaloacetate. Reaction R00342 or R00361. No gene is listed for this step.

Semi-phosphorylative Entner-Doudoroff pathway, gluconate => glycerate-3P (module M00308, partly present)
1) D-Gluconic acid => 2-Dehydro-3-deoxy-D-gluconate. Reaction R01538. No gene is listed for this step.
2) 2-Dehydro-3-deoxy-D-gluconate => 2-Dehydro-3-deoxy-6-phospho-D-gluconate. ATP + 2-Dehydro-3-deoxy-D-gluconate <=> ADP + 2-Dehydro-3-deoxy-6-phospho-D-gluconate (R01541, EC 2.7.1.45). Catalysed by 2-dehydro-3-deoxygluconokinase: kdgK (SCACP_38250).
3) 2-Dehydro-3-deoxy-6-phospho-D-gluconate <=> D-Glyceraldehyde 3-phosphate + Pyruvate (R05605, EC 4.1.2.14). Catalysed by 2-dehydro-3-deoxyphosphogluconate aldolase / (4S)-4-hydroxy-2-oxoglutarate aldolase: kdgA (SCACP_35230).
4) D-Glyceraldehyde 3-phosphate <=> 3-Phospho-D-glyceroyl phosphate. Reaction R01061 (gap), as in step 6 of module M00001.
5) 3-Phospho-D-glyceroyl phosphate <=> 3-Phospho-D-glycerate. Reaction R01512 (pgk), as in step 7 of module M00001.

Propanoyl-CoA metabolism, propanoyl-CoA => succinyl-CoA (module M00741, partly present)
1) Propanoyl-CoA => (S)-Methylmalonyl-CoA. Reaction R01859. No gene is listed for this step.
2) (S)-Methylmalonyl-CoA => (R)-Methylmalonyl-CoA. (R)-Methylmalonyl-CoA <=> (S)-Methylmalonyl-CoA (R02765, EC 5.1.99.1). Catalysed by methylmalonyl-CoA/ethylmalonyl-CoA epimerase: epi_2 (SCACP_06550), epi_3 (SCACP_13310).
3) (R)-Methylmalonyl-CoA <=> Succinyl-CoA (R00833, EC 5.4.99.2). Catalysed by methylmalonyl-CoA mutase, N-terminal domain: bhbA_1 (SCACP_06520), bhbA_2 (SCACP_13280); methylmalonyl-CoA mutase, C-terminal domain: scpA_1 (SCACP_06530), scpA_2 (SCACP_13290).

Further reactions
* Acetyl-CoA => Malonyl-CoA. ATP + Acetyl-CoA + HCO3- <=> ADP + Orthophosphate + Malonyl-CoA (R00742, EC 6.4.1.2). Catalysed by acetyl-CoA carboxylase, biotin carboxylase subunit: accC_1 (SCACP_31010), accC_2 (SCACP_34880); acetyl-CoA carboxylase biotin carboxyl carrier protein: accB (SCACP_34910).
* 4-Hydroxybutyryl-CoA <=> Crotonoyl-CoA. 4-Hydroxybutyryl-CoA <=> Crotonoyl-CoA + H2O (R10782, EC 4.2.1.120). Catalysed by 4-hydroxybutyryl-CoA dehydratase / vinylacetyl-CoA-Delta-isomerase: abfD_1 (SCACP_05070), abfD_2 (SCACP_33710), abfD_3 (SCACP_35580).
* Crotonoyl-CoA <=> (S)-3-Hydroxybutanoyl-CoA. (S)-3-Hydroxybutanoyl-CoA <=> Crotonoyl-CoA + H2O (R03026, EC 4.2.1.150). Catalysed by short-chain-enoyl-CoA hydratase: crt_1 (SCACP_05110), crt_2 (SCACP_35540).
* Acetoacetyl-CoA <=> Acetyl-CoA. 2 Acetyl-CoA <=> CoA + Acetoacetyl-CoA (R00238, EC 2.3.1.9). Catalysed by acetyl-CoA C-acetyltransferase: thlA_1 (SCACP_00250), thlA_2 (SCACP_00440), thlA_3 (SCACP_00630), thlA_4 (SCACP_05090), thlA_5 (SCACP_29660), thlA_6 (SCACP_35560).
* (R)-3-Hydroxybutanoyl-CoA <=> Crotonoyl-CoA. (R)-3-Hydroxybutanoyl-CoA <=> Crotonoyl-CoA + H2O (R03027, EC 4.2.1.55). Catalysed by 3-hydroxybutyryl-CoA dehydratase: phaJ_1 (SCACP_00210), phaJ_2 (SCACP_00400), phaJ_3 (SCACP_00590), phaJ_4 (SCACP_35590).
* (2S)-Ethylmalonyl-CoA <=> (2R)-Ethylmalonyl-CoA (R09979, EC 5.1.99.1). Catalysed by methylmalonyl-CoA/ethylmalonyl-CoA epimerase: epi_2, epi_3.
* Pyruvate => Phosphoenolpyruvate. ATP + Pyruvate + Orthophosphate <=> AMP + Phosphoenolpyruvate + Diphosphate (R00206, EC 2.7.9.1). Catalysed by pyruvate, orthophosphate dikinase: ppdK (SCACP_09490).
* Pyruvate => Oxaloacetate. ATP + Pyruvate + HCO3- <=> ADP + Orthophosphate + Oxaloacetate (R00344, EC 6.4.1.1). Catalysed by pyruvate carboxylase: pycA_1 (SCACP_09960), pycA_2 (SCACP_22850).
* Glycine => L-Serine. 5,10-Methylenetetrahydrofolate + Glycine + H2O <=> Tetrahydrofolate + L-Serine (R00945, EC 2.1.2.1). Catalysed by glycine hydroxymethyltransferase: glyA (SCACP_33140).
* (S)-Malate <=> Pyruvate. (S)-Malate + NAD+ <=> Pyruvate + CO2 + NADH + H+ (R00214, EC 1.1.1.38). Catalysed by malate dehydrogenase (oxaloacetate-decarboxylating): SCACP_11230.
* CO2 <=> Formylmethanofuran. Formylmethanofuran + 2 Oxidized ferredoxin + H2O <=> Methanofuran + 2 Reduced ferredoxin + CO2 + 2 H+ (R03015, EC 1.2.7.12). Catalysed by formylmethanofuran dehydrogenase subunit E: SCACP_06230.
* Acetate => Acetyl-CoA. ATP + Acetate + CoA <=> AMP + Diphosphate + Acetyl-CoA (R00235, EC 6.2.1.1). Catalysed by acetyl-CoA synthetase: acsA (SCACP_09770).
* Acetyl-CoA => 5-Methyl-5,6,7,8-tetrahydromethanopterin. Acetyl-CoA + 5,6,7,8-Tetrahydromethanopterin <=> CoA + 5-Methyl-5,6,7,8-tetrahydromethanopterin + CO (R09096). Catalysed by acetyl-CoA decarbonylase/synthase, CODH/ACS complex subunit delta: acsD; acetyl-CoA decarbonylase/synthase, CODH/ACS complex subunit gamma: acsC.
* Propanoyl-CoA => Propenoyl-CoA. Electron-transferring flavoprotein + Propanoyl-CoA <=> Reduced electron-transferring flavoprotein + Propenoyl-CoA (R04432, EC 1.3.8.1). Catalysed by butyryl-CoA dehydrogenase: SCACP_00240, SCACP_33740, SCACP_35620.
* Oxaloacetate => Phosphoenolpyruvate. ATP + Oxaloacetate <=> ADP + Phosphoenolpyruvate + CO2 (R00341, EC 4.1.1.49). Catalysed by phosphoenolpyruvate carboxykinase (ATP): pckA (SCACP_24160).
* Methanol => 2-(Methylthio)ethanesulfonate. Methanol + Coenzyme M <=> 2-(Methylthio)ethanesulfonate + H2O (R09098, EC 2.1.1.90). Catalysed by methanol---5-hydroxybenzimidazolylcobamide Co-methyltransferase: SCACP_08270.
* Isocitrate <=> 2-Oxoglutarate. Isocitrate + NAD+ <=> 2-Oxoglutarate + CO2 + NADH + H+ (R00709, EC 1.1.1.41). Catalysed by isocitrate dehydrogenase (NAD+): icd (SCACP_29400).
* CO => Acetyl-CoA. Acetyl-CoA + Tetrahydrosarcinapterin <=> CoA + 5-Methyl-H4SPT + CO (R10219). Catalysed by acetyl-CoA decarbonylase/synthase, CODH/ACS complex subunit delta: acsD; acetyl-CoA decarbonylase/synthase, CODH/ACS complex subunit gamma: acsC.
* D-Ribose 5-phosphate <=> 5-Phospho-alpha-D-ribose 1-diphosphate. ATP + D-Ribose 5-phosphate <=> AMP + 5-Phospho-alpha-D-ribose 1-diphosphate (R01049, EC 2.7.6.1). Catalysed by ribose-phosphate pyrophosphokinase: prs (SCACP_02590).
* 2-Oxoglutarate <=> L-Glutamate. L-Glutamate + NADP+ + H2O <=> 2-Oxoglutarate + Ammonia + NADPH + H+ (R00248, EC 1.4.1.3). Catalysed by glutamate dehydrogenase (NAD(P)+): gdhA (SCACP_06440).
* L-Glutamate => L-threo-3-Methylaspartate. L-threo-3-Methylaspartate <=> L-Glutamate (R00262, EC 5.4.99.1). Catalysed by methylaspartate mutase sigma subunit: glmS_2 (SCACP_11140); methylaspartate mutase epsilon subunit: glmE (SCACP_11160).
* L-threo-3-Methylaspartate => Mesaconate. L-threo-3-Methylaspartate <=> Mesaconate + Ammonia (R03696, EC 4.3.1.2). Catalysed by methylaspartate ammonia-lyase: SCACP_11170.
* D-Glyceraldehyde => D-Glycerate. D-Glyceraldehyde + H2O + Oxidized ferredoxin <=> D-Glycerate + H+ + Reduced ferredoxin (R08571, EC 1.2.7.5). Catalysed by aldehyde:ferredoxin oxidoreductase: SCACP_23010, ydhV (SCACP_36400).
* 4-Hydroxybutanoic acid <=> 4-Hydroxybutyryl-CoA. 4-Hydroxybutanoic acid + Acetyl-CoA <=> 4-Hydroxybutyryl-CoA + Acetate (R05336, EC 2.8.3.-). Catalysed by 4-hydroxybutyrate CoA-transferase: SCACP_33700.
* Butanoyl-CoA => Crotonoyl-CoA. Butanoyl-CoA + FAD <=> FADH2 + Crotonoyl-CoA (R01175, EC 1.3.8.1). Catalysed by butyryl-CoA dehydrogenase: SCACP_00240, SCACP_33740, SCACP_35620.
* (S)-3-Hydroxybutanoyl-CoA <=> Acetoacetyl-CoA. (S)-3-Hydroxybutanoyl-CoA + NADP+ <=> Acetoacetyl-CoA + NADPH + H+ (R01976, EC 1.1.1.157). Catalysed by 3-hydroxybutyryl-CoA dehydrogenase: hbd_1 (SCACP_00200), hbd_2 (SCACP_00390), hbd_3 (SCACP_00580), hbd_4 (SCACP_04890), SCACP_05100, SCACP_35550.
* 2-Oxoglutarate => Succinyl-CoA. 2-Oxoglutarate + CoA + NAD+ <=> Succinyl-CoA + CO2 + NADH + H+ (R08549, EC 1.2.1.105). Catalysed by dihydrolipoyl dehydrogenase: sthA, pdhD, lpd.
* alpha-D-Glucose 6-phosphate <=> beta-D-Fructose 6-phosphate (R02740, EC 5.3.1.9). Catalysed by glucose-6-phosphate isomerase: pgi.
* L-Serine => Ammonia + Pyruvate. L-Serine <=> Pyruvate + Ammonia (R00220, EC 4.3.1.17, 4.3.1.19). Catalysed by L-serine dehydratase: sdhB_2 (SCACP_14080), sdhA_2 (SCACP_14090); threonine dehydratase: tdcB_1 (SCACP_02570), tdcB_2 (SCACP_33980).
* Formylmethanofuran => Formate. Formylmethanofuran + H2O <=> Formate + Methanofuran (R08060, EC 1.2.7.12). Catalysed by formylmethanofuran dehydrogenase subunit E: SCACP_06230.
* Formate => CO2. Formate + NAD+ <=> H+ + CO2 + NADH (R00519, EC 1.17.1.9). Catalysed by formate dehydrogenase subunit gamma: SCACP_31180.
* D-Gluconic acid => 6-Phospho-D-gluconate. ATP + D-Gluconic acid <=> ADP + 6-Phospho-D-gluconate (R01737, EC 2.7.1.12). Catalysed by gluconokinase: xylB (SCACP_35260).

Modules complete in this genome
* Serine biosynthesis, glycerate-3P => serine (M00020)
* Cysteine biosynthesis, serine => cysteine (M00021)
* Glycolysis, core module involving three-carbon compounds (M00002)
* PRPP biosynthesis, ribose-5P => PRPP (M00005)
* Glycolysis (Embden-Meyerhof pathway), glucose => pyruvate (M00001)
* Reductive acetyl-CoA pathway (Wood-Ljungdahl pathway) (M00377)
* Pentose phosphate pathway, non-oxidative phase, fructose-6P => ribose-5P (M00007)
* Glycine cleavage system (M00621)
* Phosphate acetyltransferase-acetate kinase pathway, acetyl-CoA => acetate (M00579)
* Pyruvate oxidation, pyruvate => acetyl-CoA (M00307)
